# Cardiolipin Biosynthesis CL(i-13:0/a-17:0/i-12:0/a-17:0)[rac] (SMP0420936)

Organism: Mus musculus
Category: Metabolite Pathway / Metabolic

## Description
Cardiolipin (CL) is an important component of the inner mitochondrial membrane where it constitutes about 20% of the total lipid composition. It is essential for the optimal function of numerous enzymes that are involved in mitochondrial energy metabolism (Wikipedia). Cardiolipin biosynthesis occurs mainly in the mitochondria, but there also exists an alternative synthesis route for CDP-diacylglycerol that takes place in the endoplasmic reticulum. This second route may supplement this pathway. All membrane-localized enzymes are coloured dark green in the image. First, dihydroxyacetone phosphate (or glycerone phosphate) from glycolysis is used by the cytosolic enzyme glycerol-3-phosphate dehydrogenase [NAD(+)] to synthesize sn-glycerol 3-phosphate. Second, the mitochondrial outer membrane enzyme glycerol-3-phosphate acyltransferase esterifies an acyl-group to the sn-1 position of sn-glycerol 3-phosphate to form 1-acyl-sn-glycerol 3-phosphate (lysophosphatidic acid or LPA). Third, the enzyme 1-acyl-sn-glycerol-3-phosphate acyltransferase converts LPA into phosphatidic acid (PA or 1,2-diacyl-sn-glycerol 3-phosphate) by esterifying an acyl-group to the sn-2 position of the glycerol backbone. PA is then transferred to the inner mitochondrial membrane to continue cardiolipin synthesis. Fourth, magnesium-dependent phosphatidate cytidylyltransferase catalyzes the conversion of PA into CDP-diacylglycerol. Fifth, CDP-diacylglycerol--glycerol-3-phosphate 3-phosphatidyltransferase synthesizes phosphatidylglycerophosphate (PGP). Sixth, phosphatidylglycerophosphatase and protein-tyrosine phosphatase dephosphorylates PGP to form phosphatidylglycerol (PG). Last, cardiolipin synthase catalyzes the synthesis of cardiolipin by transferring a phosphatidyl group from a second CDP-diacylglycerol to PG. It requires a divalent metal cation cofactor.

## Reactions among these elements
1. Dihydroxyacetone phosphate + NADH => Glycerol 3-phosphate + NAD; catalyst: Glycerol-3-phosphate dehydrogenase [NAD(+)], cytoplasmic (Gpd1)
2. Isotridecanoyl-CoA + Glycerol 3-phosphate => Coenzyme A + LysoPA(i-13:0/0:0); catalyst: Glycerol-3-phosphate acyltransferase
3. LysoPA(i-13:0/0:0) + Anteisoheptadecanoyl-CoA => PA(i-13:0/a-17:0) + Coenzyme A; catalyst: 1-Acyl-sn-glycerol-3-phosphate acyltransferase epsilon
4. Cytidine triphosphate + PA(i-13:0/a-17:0) => Pyrophosphate + CDP-DG(i-13:0/a-17:0); catalyst: Phosphatidate cytidylyltransferase 2
5. CDP-DG(i-13:0/a-17:0) + Glycerol 3-phosphate => PGP(i-13:0/a-17:0) + Cytidine monophosphate; catalyst: CDP-diacylglycerol--glycerol-3-phosphate 3-phosphatidyltransferase, mitochondrial

## Proteins
Glycerol-3-phosphate dehydrogenase [NAD(+)], cytoplasmic (Gpd1, P13707); Glycerol-3-phosphate dehydrogenase [NAD(+)], cytoplasmic (Gpd1, Q5DTS5); 1-Acyl-sn-glycerol-3-phosphate acyltransferase epsilon (Agpat5, Q9D1E8); 1-acyl-sn-glycerol-3-phosphate acyltransferase epsilon (Agpat5, Q8CGN6); Phosphatidate cytidylyltransferase 2 (Cds2, Q99L43); Phosphatidate cytidylyltransferase 2 (Cds2, Q6NSU1); CDP-diacylglycerol--glycerol-3-phosphate 3-phosphatidyltransferase, mitochondrial (Pgs1, Q8BHF7); CDP-diacylglycerol--glycerol-3-phosphate 3-phosphatidyltransferase, mitochondrial (Pgs1, Q8R4R7); Phosphatidylglycerophosphatase and protein-tyrosine phosphatase 1 (Ptpmt1, Q66GT5); Phosphatidylglycerophosphatase and protein-tyrosine phosphatase 1 (Ptpmt1, Q9D622); Glycerol-3-phosphate acyltransferase; Cardiolipin synthase

## Genes in the diagram
Gpam, Crls1

## Metabolites
Anteisoheptadecanoyl-CoA; CDP-DG(i-12:0/a-17:0); CDP-DG(i-13:0/a-17:0); Coenzyme A; Cytidine monophosphate; Cytidine triphosphate; Dihydroxyacetone phosphate; Glycerol 3-phosphate; Hydrogen Ion; Isotridecanoyl-CoA; LysoPA(i-13:0/0:0); NAD; NADH; PA(i-13:0/a-17:0); PG(16:0/16:0); PGP(i-13:0/a-17:0); Phosphate; Pyrophosphate; Water

## References
PMID 3027100, PMID 3755721, PMID 3015943, PMID 1721057, PMID 16682971, PMID 16141072